Glycerophospholipid metabolism in an organism or community that the file does not name
Subsystem of SRR9206489.asm1 (Gibbons-Lab/2021_microbiome_course_data), a genome-scale metabolic model of an organism or community that the file does not name. It holds 110 reactions and 21 genes.
The model file names no subsystems; reactions are grouped by the subsystem or pathway that their identifiers have in BiGG, VMH, KEGG or MetaCyc, so a group may be only a fragment of its pathway.

1. 2-acyl-glycerophospho-ethanolamine acyltransferase (n-C14:0)
   2-Acyl-sn-glycero-3-phosphoethanolamine (n-C14:0) + ATP + Tetradecanoate (n-C14:0) → AMP + Phosphatidylethanolamine (ditetradecanoyl, n-C14:0) + Diphosphate  (cytosol)
   Genes: k141_53_123 or k141_64_17
   MetaNetX MNXR94758

2. 2-acyl-glycerophospho-ethanolamine acyltransferase (n-C16:0), EC 2.3.1.40
   2-Acyl-sn-glycero-3-phosphoethanolamine (n-C16:0) + ATP + Hexadecanoate (n-C16:0) → AMP + Phosphatidylethanolamine (dihexadecanoyl, n-C16:0) + Diphosphate  (cytosol)
   Genes: k141_53_123 or k141_64_17
   MetaNetX MNXR94760

3. 2-acyl-glycerophospho-ethanolamine acyltransferase (n-C18:0), EC 2.3.1.40
   2-Acyl-sn-glycero-3-phosphoethanolamine (n-C18:0) + ATP + Octadecanoate (n-C18:0) → AMP + Phosphatidylethanolamine (dioctadecanoyl, n-C18:0) + Diphosphate  (cytosol)
   Genes: k141_53_123 or k141_64_17
   MetaNetX MNXR94762

4. 2-acyl-glycerophospho-ethanolamine acyltransferase (n-C18:1)
   2-Acyl-sn-glycero-3-phosphoethanolamine (n-C18:1) + ATP + Octadecenoate (n-C18:1) → AMP + Phosphatidylethanolamine (dioctadec-11-enoyl, n-C18:1) + Diphosphate  (cytosol)
   Genes: k141_53_123 or k141_64_17
   MetaNetX MNXR94763

5. 2-acyl-glycerophospho-glycerol acyltransferase (n-C18:1)
   2-Acyl-sn-glycero-3-phosphoglycerol (n-C18:1) + ATP + Octadecenoate (n-C18:1) → AMP + Phosphatidylglycerol (dioctadec-11-enoyl, n-C18:1) + Diphosphate  (cytosol)
   Genes: k141_53_123 or k141_64_17
   MetaNetX MNXR94777

6. Acyl-(acyl carrier protein):phosphate acyltransferase (C12:0)
   Dodecanoyl-ACP (n-C12:0ACP) + H+ + Phosphate → Acyl carrier protein + Dodecanoly-phosphate (n-C12:0)  (cytosol)
   Genes: k141_121_60
   MetaNetX MNXR95395

7. Acylphosphatase (C12:0)
   Dodecanoly-phosphate (n-C12:0) + H2O → Dodecanoate (n-C12:0) + 2 H+ + Phosphate  (cytosol)
   MetaNetX MNXR95876

8. 2-acyl-glycerophospho-ethanolamine acyltransferase (n-C12:0)
   2-Acyl-sn-glycero-3-phosphoethanolamine (n-C12:0) + ATP + Dodecanoate (n-C12:0) → AMP + Phosphatidylethanolamine (didodecanoyl, n-C12:0) + Diphosphate  (cytosol)
   Genes: k141_53_123 or k141_64_17
   MetaNetX MNXR94757

9. 2-acyl-glycerophospho-glycerol acyltransferase (n-C12:0)
   2-Acyl-sn-glycero-3-phosphoglycerol (n-C12:0) + ATP + Dodecanoate (n-C12:0) → AMP + Phosphatidylglycerol (didodecanoyl, n-C12:0) + Diphosphate  (cytosol)
   Genes: k141_53_123 or k141_64_17
   MetaNetX MNXR94771

10. Acyl-(acyl carrier protein):phosphate acyltransferase (C14:1)
   H+ + Phosphate + Cis-tetradec-7-enoyl-[acyl-carrier protein] (n-C14:1) → Acyl carrier protein + Tetradecanoyl-phosphate (n-C14:1)  (cytosol)
   Genes: k141_121_60
   MetaNetX MNXR95397

11. Acylphosphatase (C14:1)
   H2O + Tetradecanoyl-phosphate (n-C14:1) → 2 H+ + Phosphate + Tetradecenoate (n-C14:1)  (cytosol)
   MetaNetX MNXR95878

12. 2-acyl-glycerophospho-ethanolamine acyltransferase (n-C14:1)
   2-Acyl-sn-glycero-3-phosphoethanolamine (n-C14:1) + ATP + Tetradecenoate (n-C14:1) → AMP + Phosphatidylethanolamine (ditetradec-7-enoyl, n-C14:1) + Diphosphate  (cytosol)
   Genes: k141_53_123 or k141_64_17
   MetaNetX MNXR94759

13. 2-acyl-glycerophospho-glycerol acyltransferase (n-C14:1)
   2-Acyl-sn-glycero-3-phosphoglycerol (n-C14:1) + ATP + Tetradecenoate (n-C14:1) → AMP + Phosphatidylglycerol (ditetradec-7-enoyl, n-C14:1) + Diphosphate  (cytosol)
   Genes: k141_53_123 or k141_64_17
   MetaNetX MNXR94773

14. Acyl-(acyl carrier protein):phosphate acyltransferase (C16:1)
   H+ + Cis-hexadec-9-enoyl-[acyl-carrier protein] (n-C16:1) + Phosphate → Acyl carrier protein + Hexadecanoyl-phosphate (n-C16:1)  (cytosol)
   Genes: k141_121_60
   MetaNetX MNXR95399

15. Acylphosphatase (C16:1)
   H2O + Hexadecanoyl-phosphate (n-C16:1) → 2 H+ + Hexadecenoate (n-C16:1) + Phosphate  (cytosol)
   MetaNetX MNXR95880

16. 2-acyl-glycerophospho-ethanolamine acyltransferase (n-C16:1)
   2-Acyl-sn-glycero-3-phosphoethanolamine (n-C16:1) + ATP + Hexadecenoate (n-C16:1) → AMP + Phosphatidylethanolamine (dihexadec-9enoyl, n-C16:1) + Diphosphate  (cytosol)
   Genes: k141_53_123 or k141_64_17
   MetaNetX MNXR94761

17. 2-acyl-glycerophospho-glycerol acyltransferase (n-C16:1)
   2-Acyl-sn-glycero-3-phosphoglycerol (n-C16:1) + ATP + Hexadecenoate (n-C16:1) → AMP + Phosphatidylglycerol (dihexadec-9-enoyl, n-C16:1) + Diphosphate  (cytosol)
   Genes: k141_53_123 or k141_64_17
   MetaNetX MNXR94775

18. Glycerol 3 phosphate dehydrogenase  NAD, EC 1.1.1.8, 1.1.1.94
   Dihydroxyacetone phosphate + H+ + NADH ⇌ Glycerol 3-phosphate + NAD+  (cytosol)
   Genes: k141_48_20
   Rhea 11092, 11093; KEGG R00842; MetaNetX MNXR99876

19. Glycerol-3-phosphate acyltransferase (C12:0), EC 2.3.1.15
   Dodecanoyl-ACP (n-C12:0ACP) + Glycerol 3-phosphate → 1-dodecanoyl-sn-glycerol 3-phosphate + Acyl carrier protein  (cytosol)
   Genes: k141_121_60
   MetaNetX MNXR99854

20. 1-tetradecanoyl-sn-glycerol 3-phosphate O-acyltransferase (n-C12:0), EC 2.3.1.51
   1-dodecanoyl-sn-glycerol 3-phosphate + Dodecanoyl-ACP (n-C12:0ACP) → Acyl carrier protein + 1,2-didodecanoyl-sn-glycerol 3-phosphate  (cytosol)
   Genes: k141_72_34 or k141_7_15
   MetaNetX MNXR95558

21. CDP-diacylglycerol synthetase (n-C12:0), EC 2.7.7.41
   CTP + H+ + 1,2-didodecanoyl-sn-glycerol 3-phosphate → CDP-1,2-didodecanoylglycerol + Diphosphate  (cytosol)
   Genes: k141_7_16 or k141_90_22
   MetaNetX MNXR97154

22. Phosphatidylglycerol synthase (n-C12:0), EC 2.7.8.5
   CDP-1,2-didodecanoylglycerol + Glycerol 3-phosphate → CMP + H+ + Phosphatidylglycerophosphate (didodecanoyl, n-C12:0)  (cytosol)
   Genes: k141_38_53
   MetaNetX MNXR102589

23. Phosphatidylglycerol phosphate phosphatase (n-C14:0), EC 3.1.3.27
   H2O + Phosphatidylglycerophosphate (didodecanoyl, n-C12:0) → Phosphatidylglycerol (didodecanoyl, n-C12:0) + Phosphate  (cytosol)
   Genes: k141_100_14 or k141_28_51
   MetaNetX MNXR102560

24. Phosphatidylserine syntase (n-C12:0), EC 2.7.8.8
   CDP-1,2-didodecanoylglycerol + L-Serine → CMP + H+ + Phosphatidylserine (didodecanoyl, n-C12:0)  (cytosol)
   Genes: k141_38_107
   MetaNetX MNXR103266

25. Phosphatidylserine decarboxylase (n-C12:0), EC 4.1.1.65
   H+ + Phosphatidylserine (didodecanoyl, n-C12:0) → CO2 + Phosphatidylethanolamine (didodecanoyl, n-C12:0)  (cytosol)
   Genes: k141_38_108
   MetaNetX MNXR103229

26. Phosphatidate phosphatase (n-C12:0)
   H2O + 1,2-didodecanoyl-sn-glycerol 3-phosphate → 1,2-Diacyl-sn-glycerol (didodecanoyl, n-C12:0) + Phosphate  (cytosol)
   Genes: k141_28_51
   MetaNetX MNXR102347

27. Diacylglycerol kinase (n-C12:0)
   1,2-Diacyl-sn-glycerol (didodecanoyl, n-C12:0) + ATP → ADP + H+ + 1,2-didodecanoyl-sn-glycerol 3-phosphate  (cytosol)
   MetaNetX MNXR97091

28. Glycerol-3-phosphate acyltransferase (C14:1), EC 2.3.1.15
   Glycerol 3-phosphate + Cis-tetradec-7-enoyl-[acyl-carrier protein] (n-C14:1) → 1-tetradec-7-enoyl-sn-glycerol 3-phosphate + Acyl carrier protein  (cytosol)
   Genes: k141_121_60
   MetaNetX MNXR99856

29. 1-tetradec-7-enoyl-sn-glycerol 3-phosphate O-acyltransferase (n-C14:1), EC 2.3.1.51
   1-tetradec-7-enoyl-sn-glycerol 3-phosphate + Cis-tetradec-7-enoyl-[acyl-carrier protein] (n-C14:1) → Acyl carrier protein + 1,2-ditetradec-7-enoyl-sn-glycerol 3-phosphate  (cytosol)
   Genes: k141_72_34
   MetaNetX MNXR95560

30. CDP-diacylglycerol synthetase (n-C14:1), EC 2.7.7.41
   CTP + H+ + 1,2-ditetradec-7-enoyl-sn-glycerol 3-phosphate → CDP-1,2-ditetradec-7-enoylglycerol + Diphosphate  (cytosol)
   Genes: k141_7_16 or k141_90_22
   MetaNetX MNXR97156

31. Phosphatidylglycerol synthase (n-C14:1)
   CDP-1,2-ditetradec-7-enoylglycerol + Glycerol 3-phosphate → CMP + H+ + Phosphatidylglycerophosphate (ditetradec-7-enoyl, n-C14:1)  (cytosol)
   Genes: k141_38_53
   MetaNetX MNXR102591

32. Phosphatidylglycerol phosphate phosphatase (n-C14:1)
   H2O + Phosphatidylglycerophosphate (ditetradec-7-enoyl, n-C14:1) → Phosphatidylglycerol (ditetradec-7-enoyl, n-C14:1) + Phosphate  (cytosol)
   Genes: k141_100_14 or k141_28_51
   MetaNetX MNXR102562

33. Phosphatidylserine syntase (n-C14:1)
   CDP-1,2-ditetradec-7-enoylglycerol + L-Serine → CMP + H+ + Phosphatidylserine (ditetradec-7-enoyl, n-C14:1)  (cytosol)
   Genes: k141_38_107
   MetaNetX MNXR103268

34. Phosphatidylserine decarboxylase (n-C14:1)
   H+ + Phosphatidylserine (ditetradec-7-enoyl, n-C14:1) → CO2 + Phosphatidylethanolamine (ditetradec-7-enoyl, n-C14:1)  (cytosol)
   Genes: k141_38_108
   MetaNetX MNXR103231

35. Phosphatidate phosphatase (n-C14:1)
   H2O + 1,2-ditetradec-7-enoyl-sn-glycerol 3-phosphate → 1,2-Diacyl-sn-glycerol (ditetradec-7-enoyl, n-C14:1) + Phosphate  (cytosol)
   Genes: k141_28_51
   MetaNetX MNXR102349

36. Diacylglycerol kinase (n-C14:1)
   1,2-Diacyl-sn-glycerol (ditetradec-7-enoyl, n-C14:1) + ATP → ADP + H+ + 1,2-ditetradec-7-enoyl-sn-glycerol 3-phosphate  (cytosol)
   MetaNetX MNXR97093

37. Glycerol-3-phosphate acyltransferase (C16:1), EC 2.3.1.15
   Glycerol 3-phosphate + Cis-hexadec-9-enoyl-[acyl-carrier protein] (n-C16:1) → 1-hexadec-9-enoyl-sn-glycerol 3-phosphate + Acyl carrier protein  (cytosol)
   Genes: k141_121_60
   MetaNetX MNXR99859

38. 1-hexadec-7-enoyl-sn-glycerol 3-phosphate O-acyltransferase (n-C16:1), EC 2.3.1.51
   1-hexadec-9-enoyl-sn-glycerol 3-phosphate + Cis-hexadec-9-enoyl-[acyl-carrier protein] (n-C16:1) → Acyl carrier protein + 1,2-dihexadec-9-enoyl-sn-glycerol 3-phosphate  (cytosol)
   Genes: k141_72_34 or k141_7_15
   MetaNetX MNXR95564

39. CDP-diacylglycerol synthetase (n-C16:1), EC 2.7.7.41
   CTP + H+ + 1,2-dihexadec-9-enoyl-sn-glycerol 3-phosphate → CDP-1,2-dihexadec-9-enoylglycerol + Diphosphate  (cytosol)
   Genes: k141_7_16 or k141_90_22
   MetaNetX MNXR97159

40. Phosphatidylglycerol synthase (n-C16:1), EC 2.7.8.5
   CDP-1,2-dihexadec-9-enoylglycerol + Glycerol 3-phosphate → CMP + H+ + Phosphatidylglycerophosphate (dihexadec-9-enoyl, n-C16:1)  (cytosol)
   Genes: k141_38_53
   MetaNetX MNXR102594

41. Phosphatidylglycerol phosphate phosphatase (n-C16:1), EC 3.1.3.27
   H2O + Phosphatidylglycerophosphate (dihexadec-9-enoyl, n-C16:1) → Phosphatidylglycerol (dihexadec-9-enoyl, n-C16:1) + Phosphate  (cytosol)
   Genes: k141_100_14 or k141_28_51
   MetaNetX MNXR102565

42. Phosphatidylserine syntase (n-C16:1), EC 2.7.8.8
   CDP-1,2-dihexadec-9-enoylglycerol + L-Serine → CMP + H+ + Phosphatidylserine (dihexadec-9-enoyl, n-C16:1)  (cytosol)
   Genes: k141_38_107
   MetaNetX MNXR103270

43. Phosphatidylserine decarboxylase (n-C16:1), EC 4.1.1.65
   H+ + Phosphatidylserine (dihexadec-9-enoyl, n-C16:1) → CO2 + Phosphatidylethanolamine (dihexadec-9enoyl, n-C16:1)  (cytosol)
   Genes: k141_38_108
   MetaNetX MNXR103233

44. Phosphatidate phosphatase (n-C16:1)
   H2O + 1,2-dihexadec-9-enoyl-sn-glycerol 3-phosphate → 1,2-Diacyl-sn-glycerol (dihexadec-9-enoyl, n-C16:1) + Phosphate  (cytosol)
   Genes: k141_28_51
   MetaNetX MNXR102353

45. Diacylglycerol kinase (n-C16:1)
   1,2-Diacyl-sn-glycerol (dihexadec-9-enoyl, n-C16:1) + ATP → ADP + H+ + 1,2-dihexadec-9-enoyl-sn-glycerol 3-phosphate  (cytosol)
   MetaNetX MNXR97097

46. Phosphatidylglycerol synthase (n-C14:0)
   CDP-1,2-ditetradecanoylglycerol + Glycerol 3-phosphate → CMP + H+ + Phosphatidylglycerophosphate (ditetradecanoyl, n-C14:0)  (cytosol)
   Genes: k141_38_53
   MetaNetX MNXR102590

47. Phosphatidylglycerol phosphate phosphatase (n-C14:0)
   H2O + Phosphatidylglycerophosphate (ditetradecanoyl, n-C14:0) → Phosphatidylglycerol (ditetradecanoyl, n-C14:0) + Phosphate  (cytosol)
   Genes: k141_100_14 or k141_28_51
   MetaNetX MNXR102561

48. Phosphatidylglycerol synthase (n-C16:0), EC 2.7.8.5
   CDP-1,2-dihexadecanoylglycerol + Glycerol 3-phosphate → CMP + H+ + Phosphatidylglycerophosphate (dihexadecanoyl, n-C16:0)  (cytosol)
   Genes: k141_100_12 or k141_38_53
   MetaNetX MNXR102592

49. Phosphatidylglycerol phosphate phosphatase (n-C16:0), EC 3.1.3.27
   H2O + Phosphatidylglycerophosphate (dihexadecanoyl, n-C16:0) → Phosphatidylglycerol (dihexadecanoyl, n-C16:0) + Phosphate  (cytosol)
   Genes: k141_100_14 or k141_28_51
   MetaNetX MNXR102563

50. Cardiolipin synthase (n-C16:0)
   2 Phosphatidylglycerol (dihexadecanoyl, n-C16:0) ⇌ Cardiolipin (tetrahexadecanoyl, n-C16:0) + Glycerol  (cytosol)
   Genes: k141_90_50
   MetaNetX MNXR96784

51. Phosphatidylglycerol synthase (n-C18:0), EC 2.7.8.5
   CDP-1,2-dioctadecanoylglycerol + Glycerol 3-phosphate → CMP + H+ + Phosphatidylglycerophosphate (dioctadecanoyl, n-C18:0)  (cytosol)
   Genes: k141_38_53
   MetaNetX MNXR102595

52. Phosphatidylglycerol phosphate phosphatase (n-C18:0), EC 3.1.3.27
   H2O + Phosphatidylglycerophosphate (dioctadecanoyl, n-C18:0) → Phosphatidylglycerol (dioctadecanoyl, n-C18:0) + Phosphate  (cytosol)
   Genes: k141_100_14 or k141_28_51
   MetaNetX MNXR102566

53. Phosphatidylglycerol synthase (n-C18:1), EC 2.7.8.5
   CDP-1,2-dioctadec-11-enoylglycerol + Glycerol 3-phosphate → CMP + H+ + Phosphatidylglycerophosphate (dioctadec-11-enoyl, n-C18:1)  (cytosol)
   Genes: k141_38_53
   MetaNetX MNXR102596

54. Phosphatidylglycerol phosphate phosphatase (n-C18:1), EC 3.1.3.27
   H2O + Phosphatidylglycerophosphate (dioctadec-11-enoyl, n-C18:1) → Phosphatidylglycerol (dioctadec-11-enoyl, n-C18:1) + Phosphate  (cytosol)
   Genes: k141_100_14 or k141_28_51
   MetaNetX MNXR102567

55. Glycerophosphodiester phosphodiesterase (Glycerophosphoglycerol), EC 3.1.4.46
   Glycerophosphoglycerol + H2O → Glycerol 3-phosphate + Glycerol + H+  (cytosol)
   Genes: k141_72_156 or k141_72_157 or k141_93_55
   MetaNetX MNXR100413

56. Lysophospholipase L2 (2-acylglycerophosphoethanolamine, n-C12:0)
   2-Acyl-sn-glycero-3-phosphoethanolamine (n-C12:0) + H2O → Dodecanoate (n-C12:0) + Sn-Glycero-3-phosphoethanolamine + H+  (cytosol)
   MetaNetX MNXR101183

57. Glycerophosphodiester phosphodiesterase (Glycerophosphoethanolamine), EC 3.1.4.2, 3.1.4.46
   Sn-Glycero-3-phosphoethanolamine + H2O → Ethanolamine + Glycerol 3-phosphate + H+  (cytosol)
   Genes: k141_72_156 or k141_72_157 or k141_72_69 or k141_93_55
   Rhea 29319, 29320; KEGG R01470; MetaNetX MNXR100411

58. Lysophospholipase L2 (2-acylglycerophosphoethanolamine, n-C14:1)
   2-Acyl-sn-glycero-3-phosphoethanolamine (n-C14:1) + H2O → Sn-Glycero-3-phosphoethanolamine + H+ + Tetradecenoate (n-C14:1)  (cytosol)
   MetaNetX MNXR101185

59. Lysophospholipase L2 (2-acylglycerophosphoethanolamine, n-C16:1)
   2-Acyl-sn-glycero-3-phosphoethanolamine (n-C16:1) + H2O → Sn-Glycero-3-phosphoethanolamine + H+ + Hexadecenoate (n-C16:1)  (cytosol)
   MetaNetX MNXR101187

60. Phosphatidylglycerol phosphate phosphatase (periplasm, n-C14:0), EC 3.1.3.27
   H2O + Phosphatidylglycerophosphate (didodecanoyl, n-C12:0) → Phosphatidylglycerol (didodecanoyl, n-C12:0) + Phosphate  (periplasm)
   Genes: k141_100_14 or k141_28_51
   MetaNetX MNXR102560

61. Cardiolipin synthase (periplasmic, n-C12:0)
   2 Phosphatidylglycerol (didodecanoyl, n-C12:0) ⇌ Cardiolipin (tetradodecanoyl, n-C12:0) + Glycerol  (periplasm)
   Genes: k141_103_213 or k141_38_8 or k141_90_50
   MetaNetX MNXR96781

62. Cardiolipin hydrolase (periplasm, n-C12:0)
   Cardiolipin (tetradodecanoyl, n-C12:0) + H2O → H+ + 1,2-didodecanoyl-sn-glycerol 3-phosphate + Phosphatidylglycerol (didodecanoyl, n-C12:0)  (periplasm)
   MetaNetX MNXR96774

63. Phosphatidate phosphatase (periplasmic, n-C12:0)
   H2O + 1,2-didodecanoyl-sn-glycerol 3-phosphate → 1,2-Diacyl-sn-glycerol (didodecanoyl, n-C12:0) + Phosphate  (periplasm)
   Genes: k141_28_51
   MetaNetX MNXR102347

64. Phospholipase A1 (phosphatidylglycerol, n-C12:0) (periplasm)
   H2O + Phosphatidylglycerol (didodecanoyl, n-C12:0) → 2-Acyl-sn-glycero-3-phosphoglycerol (n-C12:0) + Dodecanoate (n-C12:0) + H+  (periplasm)
   MetaNetX MNXR102981

65. Cardiolipin synthase (periplasmic, n-C14:0)
   2 Phosphatidylglycerol (ditetradecanoyl, n-C14:0) ⇌ Cardiolipin (tetratetradecanoyl, n-C14:0) + Glycerol  (periplasm)
   Genes: k141_103_213 or k141_38_8 or k141_90_50
   MetaNetX MNXR96782

66. Cardiolipin hydrolase (periplasm, n-C14:0)
   Cardiolipin (tetratetradecanoyl, n-C14:0) + H2O → H+ + 1,2-ditetradecanoyl-sn-glycerol 3-phosphate + Phosphatidylglycerol (ditetradecanoyl, n-C14:0)  (periplasm)
   MetaNetX MNXR96775

67. Phosphatidate phosphatase (periplasmic, n-C14:0)
   H2O + 1,2-ditetradecanoyl-sn-glycerol 3-phosphate → 1,2-Diacyl-sn-glycerol (ditetradecanoyl, n-C14:0) + Phosphate  (periplasm)
   Genes: k141_28_51
   MetaNetX MNXR102348

68. Cardiolipin synthase (periplasmic, n-C14:1)
   2 Phosphatidylglycerol (ditetradec-7-enoyl, n-C14:1) ⇌ Cardiolipin (tetratetradec-7-enoyl, n-C14:1) + Glycerol  (periplasm)
   Genes: k141_103_213 or k141_38_8 or k141_90_50
   MetaNetX MNXR96783

69. Cardiolipin hydrolase (periplasm, n-C14:1)
   Cardiolipin (tetratetradec-7-enoyl, n-C14:1) + H2O → H+ + 1,2-ditetradec-7-enoyl-sn-glycerol 3-phosphate + Phosphatidylglycerol (ditetradec-7-enoyl, n-C14:1)  (periplasm)
   MetaNetX MNXR96776

70. Phosphatidate phosphatase (periplasmic, n-C14:1)
   H2O + 1,2-ditetradec-7-enoyl-sn-glycerol 3-phosphate → 1,2-Diacyl-sn-glycerol (ditetradec-7-enoyl, n-C14:1) + Phosphate  (periplasm)
   Genes: k141_28_51
   MetaNetX MNXR102349

71. Phospholipase A1 (phosphatidylglycerol, n-C14:1) (periplasm)
   H2O + Phosphatidylglycerol (ditetradec-7-enoyl, n-C14:1) → 2-Acyl-sn-glycero-3-phosphoglycerol (n-C14:1) + H+ + Tetradecenoate (n-C14:1)  (periplasm)
   MetaNetX MNXR102983

72. Cardiolipin synthase (periplasmic, n-C16:0)
   2 Phosphatidylglycerol (dihexadecanoyl, n-C16:0) ⇌ Cardiolipin (tetrahexadecanoyl, n-C16:0) + Glycerol  (periplasm)
   Genes: k141_103_213 or k141_38_8 or k141_90_50
   MetaNetX MNXR96784

73. Cardiolipin hydrolase (periplasm, n-C16:0)
   Cardiolipin (tetrahexadecanoyl, n-C16:0) + H2O → H+ + 1,2-dihexadecanoyl-sn-glycerol 3-phosphate + Phosphatidylglycerol (dihexadecanoyl, n-C16:0)  (periplasm)
   MetaNetX MNXR96777

74. Phosphatidate phosphatase (periplasmic, n-C16:0), EC 3.1.3.4
   H2O + 1,2-dihexadecanoyl-sn-glycerol 3-phosphate → 1,2-Diacyl-sn-glycerol (dihexadecanoyl, n-C16:0) + Phosphate  (periplasm)
   Genes: k141_28_51
   MetaNetX MNXR102350

75. Cardiolipin synthase (periplasmic, n-C16:1)
   2 Phosphatidylglycerol (dihexadec-9-enoyl, n-C16:1) ⇌ Cardiolipin (tetrahexadec-9-enoyl, n-C16:1) + Glycerol  (periplasm)
   Genes: k141_103_213 or k141_38_8 or k141_90_50
   MetaNetX MNXR96786

76. Cardiolipin hydrolase (periplasm, n-C16:1)
   Cardiolipin (tetrahexadec-9-enoyl, n-C16:1) + H2O → H+ + 1,2-dihexadec-9-enoyl-sn-glycerol 3-phosphate + Phosphatidylglycerol (dihexadec-9-enoyl, n-C16:1)  (periplasm)
   MetaNetX MNXR96778

77. Phosphatidate phosphatase (periplasmic, n-C16:1)
   H2O + 1,2-dihexadec-9-enoyl-sn-glycerol 3-phosphate → 1,2-Diacyl-sn-glycerol (dihexadec-9-enoyl, n-C16:1) + Phosphate  (periplasm)
   Genes: k141_28_51
   MetaNetX MNXR102353

78. Phospholipase A1 (phosphatidylglycerol, n-C16:1) (periplasm)
   H2O + Phosphatidylglycerol (dihexadec-9-enoyl, n-C16:1) → 2-Acyl-sn-glycero-3-phosphoglycerol (n-C16:1) + H+ + Hexadecenoate (n-C16:1)  (periplasm)
   MetaNetX MNXR102985

79. Cardiolipin synthase (periplasmic, n-C18:0)
   2 Phosphatidylglycerol (dioctadecanoyl, n-C18:0) ⇌ Cardiolipin (tetraoctadecanoyl, n-C18:0) + Glycerol  (periplasm)
   Genes: k141_103_213 or k141_38_8 or k141_90_50
   MetaNetX MNXR96787

80. Cardiolipin hydrolase (periplasm, n-C18:0)
   Cardiolipin (tetraoctadecanoyl, n-C18:0) + H2O → H+ + 1,2-dioctadecanoyl-sn-glycerol 3-phosphate + Phosphatidylglycerol (dioctadecanoyl, n-C18:0)  (periplasm)
   MetaNetX MNXR96779

81. Phosphatidate phosphatase (periplasmic, n-C18:0)
   H2O + 1,2-dioctadecanoyl-sn-glycerol 3-phosphate → 1,2-Diacyl-sn-glycerol (dioctadecanoyl, n-C18:0) + Phosphate  (periplasm)
   Genes: k141_28_51
   MetaNetX MNXR102354

82. Cardiolipin synthase (periplasmic, n-C18:1)
   2 Phosphatidylglycerol (dioctadec-11-enoyl, n-C18:1) ⇌ Cardiolipin (tetraoctadec-11-enoyl, n-C18:1) + Glycerol  (periplasm)
   Genes: k141_103_213 or k141_38_8 or k141_90_50
   MetaNetX MNXR96788

83. Cardiolipin hydrolase (periplasm, n-C18:1)
   Cardiolipin (tetraoctadec-11-enoyl, n-C18:1) + H2O → H+ + 1,2-dioctadec-11-enoyl-sn-glycerol 3-phosphate + Phosphatidylglycerol (dioctadec-11-enoyl, n-C18:1)  (periplasm)
   MetaNetX MNXR96780

84. Phosphatidate phosphatase (periplasmic, n-C18:1)
   H2O + 1,2-dioctadec-11-enoyl-sn-glycerol 3-phosphate → 1,2-Diacyl-sn-glycerol (dioctadec-11-enoyl, n-C18:1) + Phosphate  (periplasm)
   Genes: k141_28_51
   MetaNetX MNXR102356

85. Phospholipase A1  phosphatidylglycerol  n C181   periplasm
   H2O + Phosphatidylglycerol (dioctadec-11-enoyl, n-C18:1) → 2-Acyl-sn-glycero-3-phosphoglycerol (n-C18:1) + H+ + Vaccenic acid  (periplasm)

86. Phosphatidylglycerol phosphate phosphatase (periplasm, n-C14:0)
   H2O + Phosphatidylglycerophosphate (ditetradecanoyl, n-C14:0) → Phosphatidylglycerol (ditetradecanoyl, n-C14:0) + Phosphate  (periplasm)
   Genes: k141_100_14 or k141_28_51
   MetaNetX MNXR102561

87. Phosphatidylglycerol phosphate phosphatase (periplasm, n-C14:1)
   H2O + Phosphatidylglycerophosphate (ditetradec-7-enoyl, n-C14:1) → Phosphatidylglycerol (ditetradec-7-enoyl, n-C14:1) + Phosphate  (periplasm)
   Genes: k141_100_14 or k141_28_51
   MetaNetX MNXR102562

88. Phosphatidylglycerol phosphate phosphatase (periplasm, n-C16:0), EC 3.1.3.27
   H2O + Phosphatidylglycerophosphate (dihexadecanoyl, n-C16:0) → Phosphatidylglycerol (dihexadecanoyl, n-C16:0) + Phosphate  (periplasm)
   Genes: k141_100_14 or k141_28_51
   MetaNetX MNXR102563

89. Phosphatidylglycerol phosphate phosphatase (periplasm, n-C16:1), EC 3.1.3.27
   H2O + Phosphatidylglycerophosphate (dihexadec-9-enoyl, n-C16:1) → Phosphatidylglycerol (dihexadec-9-enoyl, n-C16:1) + Phosphate  (periplasm)
   Genes: k141_100_14 or k141_28_51
   MetaNetX MNXR102565

90. Phosphatidylglycerol phosphate phosphatase (periplasm, n-C18:0), EC 3.1.3.27
   H2O + Phosphatidylglycerophosphate (dioctadecanoyl, n-C18:0) → Phosphatidylglycerol (dioctadecanoyl, n-C18:0) + Phosphate  (periplasm)
   Genes: k141_100_14 or k141_28_51
   MetaNetX MNXR102566

91. Phosphatidylglycerol phosphate phosphatase (periplasm, n-C18:1), EC 3.1.3.27
   H2O + Phosphatidylglycerophosphate (dioctadec-11-enoyl, n-C18:1) → Phosphatidylglycerol (dioctadec-11-enoyl, n-C18:1) + Phosphate  (periplasm)
   Genes: k141_100_14 or k141_28_51
   MetaNetX MNXR102567

92. Phospholipase A1 (phosphatidylethanolamine, n-C12:0) (periplasm)
   H2O + Phosphatidylethanolamine (didodecanoyl, n-C12:0) → 2-Acyl-sn-glycero-3-phosphoethanolamine (n-C12:0) + Dodecanoate (n-C12:0) + H+  (periplasm)
   MetaNetX MNXR102974

93. Phospholipase A1 (phosphatidylethanolamine, n-C14:0) (periplasm)
   H2O + Phosphatidylethanolamine (ditetradecanoyl, n-C14:0) → 2-Acyl-sn-glycero-3-phosphoethanolamine (n-C14:0) + H+ + Tetradecanoate (n-C14:0)  (periplasm)
   MetaNetX MNXR102975

94. Phospholipase A1 (phosphatidylethanolamine, n-C14:1) (periplasm)
   H2O + Phosphatidylethanolamine (ditetradec-7-enoyl, n-C14:1) → 2-Acyl-sn-glycero-3-phosphoethanolamine (n-C14:1) + H+ + Tetradecenoate (n-C14:1)  (periplasm)
   MetaNetX MNXR102976

95. Phospholipase A1 (phosphatidylethanolamine, n-C16:0) (periplasm), EC 3.1.1.32
   H2O + Phosphatidylethanolamine (dihexadecanoyl, n-C16:0) → 2-Acyl-sn-glycero-3-phosphoethanolamine (n-C16:0) + H+ + Hexadecanoate (n-C16:0)  (periplasm)
   MetaNetX MNXR102977

96. Phospholipase A1 (phosphatidylethanolamine, n-C16:1) (periplasm)
   H2O + Phosphatidylethanolamine (dihexadec-9enoyl, n-C16:1) → 2-Acyl-sn-glycero-3-phosphoethanolamine (n-C16:1) + H+ + Hexadecenoate (n-C16:1)  (periplasm)
   MetaNetX MNXR102978

97. Phospholipase A1 (phosphatidylethanolamine, n-C18:0) (periplasm), EC 3.1.1.32
   H2O + Phosphatidylethanolamine (dioctadecanoyl, n-C18:0) → 2-Acyl-sn-glycero-3-phosphoethanolamine (n-C18:0) + H+ + Octadecanoate (n-C18:0)  (periplasm)
   MetaNetX MNXR102979

98. Phospholipase A1 (phosphatidylethanolamine, n-C18:1) (periplasm)
   H2O + Phosphatidylethanolamine (dioctadec-11-enoyl, n-C18:1) → 2-Acyl-sn-glycero-3-phosphoethanolamine (n-C18:1) + H+ + Octadecenoate (n-C18:1)  (periplasm)
   MetaNetX MNXR102980

99. Diacylglycerol kinase (n-C14:0)
   1,2-Diacyl-sn-glycerol (ditetradecanoyl, n-C14:0) + ATP → ADP + H+ + 1,2-ditetradecanoyl-sn-glycerol 3-phosphate  (cytosol)
   MetaNetX MNXR97092

100. CDP-diacylglycerol synthetase (n-C14:0), EC 2.7.7.41
   CTP + H+ + 1,2-ditetradecanoyl-sn-glycerol 3-phosphate → CDP-1,2-ditetradecanoylglycerol + Diphosphate  (cytosol)
   Genes: k141_7_16 or k141_90_22
   MetaNetX MNXR97155

101. Phosphatidate phosphatase (n-C14:0)
   H2O + 1,2-ditetradecanoyl-sn-glycerol 3-phosphate → 1,2-Diacyl-sn-glycerol (ditetradecanoyl, n-C14:0) + Phosphate  (cytosol)
   Genes: k141_28_51
   MetaNetX MNXR102348

102. Diacylglycerol kinase (n-C16:0), EC 2.7.1.107
   1,2-Diacyl-sn-glycerol (dihexadecanoyl, n-C16:0) + ATP → ADP + H+ + 1,2-dihexadecanoyl-sn-glycerol 3-phosphate  (cytosol)
   MetaNetX MNXR97094

103. CDP-diacylglycerol synthetase (n-C16:0), EC 2.7.7.41
   CTP + H+ + 1,2-dihexadecanoyl-sn-glycerol 3-phosphate → CDP-1,2-dihexadecanoylglycerol + Diphosphate  (cytosol)
   Genes: k141_7_16 or k141_90_22
   MetaNetX MNXR97157

104. Phosphatidate phosphatase (n-C16:0), EC 3.1.3.4
   H2O + 1,2-dihexadecanoyl-sn-glycerol 3-phosphate → 1,2-Diacyl-sn-glycerol (dihexadecanoyl, n-C16:0) + Phosphate  (cytosol)
   Genes: k141_28_51
   MetaNetX MNXR102350

105. Diacylglycerol kinase (n-C18:0)
   1,2-Diacyl-sn-glycerol (dioctadecanoyl, n-C18:0) + ATP → ADP + H+ + 1,2-dioctadecanoyl-sn-glycerol 3-phosphate  (cytosol)
   MetaNetX MNXR97098

106. CDP-diacylglycerol synthetase (n-C18:0), EC 2.7.7.41
   CTP + H+ + 1,2-dioctadecanoyl-sn-glycerol 3-phosphate → CDP-1,2-dioctadecanoylglycerol + Diphosphate  (cytosol)
   Genes: k141_7_16 or k141_90_22
   MetaNetX MNXR97160

107. Phosphatidate phosphatase (n-C18:0)
   H2O + 1,2-dioctadecanoyl-sn-glycerol 3-phosphate → 1,2-Diacyl-sn-glycerol (dioctadecanoyl, n-C18:0) + Phosphate  (cytosol)
   Genes: k141_28_51
   MetaNetX MNXR102354

108. Diacylglycerol kinase (n-C18:1)
   1,2-Diacyl-sn-glycerol (dioctadec-11-enoyl, n-C18:1) + ATP → ADP + H+ + 1,2-dioctadec-11-enoyl-sn-glycerol 3-phosphate  (cytosol)
   MetaNetX MNXR97100

109. CDP-diacylglycerol synthetase (n-C18:1), EC 2.7.7.41
   CTP + H+ + 1,2-dioctadec-11-enoyl-sn-glycerol 3-phosphate → CDP-1,2-dioctadec-11-enoylglycerol + Diphosphate  (cytosol)
   Genes: k141_7_16 or k141_90_22
   MetaNetX MNXR97161

110. Phosphatidate phosphatase (n-C18:1)
   H2O + 1,2-dioctadec-11-enoyl-sn-glycerol 3-phosphate → 1,2-Diacyl-sn-glycerol (dioctadec-11-enoyl, n-C18:1) + Phosphate  (cytosol)
   Genes: k141_28_51
   MetaNetX MNXR102356